Transport in Lactiplantibacillus plantarum
Subsystem of Lactobacillus plantarum strain RI-123 (Tjmoutinho/Lactobacillus), a genome-scale metabolic model of Lactiplantibacillus plantarum. It holds 109 reactions and 117 genes.
The model file names no subsystems; reactions are grouped by the subsystem or pathway that their identifiers have in BiGG, VMH, KEGG or MetaCyc, so a group may be only a fragment of its pathway.

1. hydrogenase (ubiquinone-8: 2 protons) (rxn10118_c), EC 1.18.99.1
   2 H+ [cytosol] + H2 [cytosol] + Ubiquinone-8 [cytosol] → 2 H+ [extracellular] + Ubiquinol-8 [cytosol]
   Genes: 1590_._368_._peg_._1950

2. L-methionine R-oxide transport via ABC system (rxn05614_c)
   H2O [cytosol] + ATP [cytosol] + L-methionine R-oxide [extracellular] → ADP [cytosol] + Phosphate [cytosol] + H+ [cytosol] + L-methionine R-oxide [cytosol]
   Genes: (1590_._368_._peg_._2307 or 1590_._368_._peg_._2902 or 1590_._368_._peg_._449) and (1590_._368_._peg_._2308 or 1590_._368_._peg_._2901 or 1590_._368_._peg_._450)

3. Lead (Pb+2) ABC transporter (rxn10344_c)
   H2O [cytosol] + ATP [cytosol] + Pb [cytosol] → ADP [cytosol] + Phosphate [cytosol] + H+ [cytosol] + Pb [extracellular]
   Genes: 1590_._368_._peg_._1257 or 1590_._368_._peg_._1919 or 1590_._368_._peg_._2998

4. glycine transport in/out via proton symport (rxn05582_c), EC 2.A.3.1.-
   Glycine [extracellular] + H+ [extracellular] ⇌ Glycine [cytosol] + H+ [cytosol]
   Genes: 1590_._368_._peg_._1939 or 1590_._368_._peg_._2445 or 1590_._368_._peg_._507

5. oligopeptide-transporting ATPase (rxn05542_c), EC 3.6.3.23, 3.A.1.5.-
   H2O [cytosol] + ATP [cytosol] + L-alanylglycine [extracellular] → ADP [cytosol] + Phosphate [cytosol] + H+ [cytosol] + L-alanylglycine [cytosol]
   Genes: 1590_._368_._peg_._2828 or 1590_._368_._peg_._2826 or 1590_._368_._peg_._2827 or (1590_._368_._peg_._100 or 1590_._368_._peg_._1291 or 1590_._368_._peg_._1292 or 1590_._368_._peg_._2824 or 1590_._368_._peg_._3096 or 1590_._368_._peg_._802 or 1590_._368_._peg_._822 or 1590_._368_._peg_._882)

6. Dipeptide transport via ABC system (ala-thr) (rxn05545_c), EC 3.A.1.5.-
   H2O [cytosol] + ATP [cytosol] + ala-L-Thr-L [extracellular] → ADP [cytosol] + Phosphate [cytosol] + H+ [cytosol] + ala-L-Thr-L [cytosol]
   Genes: 1590_._368_._peg_._2828 or 1590_._368_._peg_._2826 or 1590_._368_._peg_._2827 or (1590_._368_._peg_._100 or 1590_._368_._peg_._1291 or 1590_._368_._peg_._1292 or 1590_._368_._peg_._2824 or 1590_._368_._peg_._3096 or 1590_._368_._peg_._802 or 1590_._368_._peg_._822 or 1590_._368_._peg_._882)

7. Dipeptide transport via ABC system (ala-glu) (rxn05541_c), EC 3.A.1.5.-
   H2O [cytosol] + ATP [cytosol] + ala-L-glu-L [extracellular] → ADP [cytosol] + Phosphate [cytosol] + H+ [cytosol] + ala-L-glu-L [cytosol]
   Genes: 1590_._368_._peg_._2828 or 1590_._368_._peg_._2826 or 1590_._368_._peg_._2827 or (1590_._368_._peg_._100 or 1590_._368_._peg_._1291 or 1590_._368_._peg_._1292 or 1590_._368_._peg_._2824 or 1590_._368_._peg_._3096 or 1590_._368_._peg_._802 or 1590_._368_._peg_._822 or 1590_._368_._peg_._882)

8. salicin transport via PEP:Pyr PTS (rxn05647_c)
   Phosphoenolpyruvate [cytosol] + Salicin [extracellular] ⇌ Pyruvate [cytosol] + Salicin-6P [cytosol]
   Genes: (1590_._368_._peg_._1655 or 1590_._368_._peg_._1659 or 1590_._368_._peg_._1745 or 1590_._368_._peg_._190) and (1590_._368_._peg_._1655 or 1590_._368_._peg_._1659 or 1590_._368_._peg_._190) and (1590_._368_._peg_._1655 or 1590_._368_._peg_._1659 or 1590_._368_._peg_._190) and 1590_._368_._peg_._2834

9. D-glucosamine transport via PEP:Pyr PTS (rxn05569_c)
   Phosphoenolpyruvate [cytosol] + GLUM [extracellular] ⇌ Pyruvate [cytosol] + D-Glucosamine phosphate [cytosol]
   Genes: 1590_._368_._peg_._2834

10. D-fructose transport via PEP:Pyr PTS (rxn05560_c)
   Phosphoenolpyruvate [cytosol] + D-Fructose [extracellular] ⇌ Pyruvate [cytosol] + D-fructose-1-phosphate [cytosol]
   Genes: 1590_._368_._peg_._1444 and 1590_._368_._peg_._1444 and 1590_._368_._peg_._1444 and 1590_._368_._peg_._2834

11. mannitol transport via PEP:Pyr PTS (rxn05617_c)
   Phosphoenolpyruvate [cytosol] + D-Mannitol [extracellular] ⇌ Pyruvate [cytosol] + D-mannitol-1-phosphate [cytosol]
   Genes: 1590_._368_._peg_._1319 and 1590_._368_._peg_._1319 and 1590_._368_._peg_._1321 and 1590_._368_._peg_._2834

12. maltose transport via PEP:Pyr PTS (rxn05607_c)
   Phosphoenolpyruvate [cytosol] + Maltose [extracellular] ⇌ Pyruvate [cytosol] + maltose-6-phosphate [cytosol]
   Genes: 1590_._368_._peg_._2834

13. sucrose transport via PEP:Pyr PTS (rxn05655_c)
   Phosphoenolpyruvate [cytosol] + Sucrose [extracellular] ⇌ Pyruvate [cytosol] + 6-Phosphosucrose [cytosol]
   Genes: (1590_._368_._peg_._1102 or 1590_._368_._peg_._1280) and (1590_._368_._peg_._1102 or 1590_._368_._peg_._1280) and 1590_._368_._peg_._2834

14. Galactitol transport via PEP:Pyr PTS (rxn05567_c)
   Phosphoenolpyruvate [cytosol] + Dulcose [extracellular] ⇌ Pyruvate [cytosol] + Galactitol 1-phosphate [cytosol]
   Genes: 1590_._368_._peg_._1637 and 1590_._368_._peg_._1638 and 1590_._368_._peg_._2834

15. N-Acetyl-D-glucosamine transport via PEP:Pyr PTS (rxn05485_c)
   Phosphoenolpyruvate [cytosol] + N-Acetyl-D-glucosamine [extracellular] ⇌ Pyruvate [cytosol] + N-Acetyl-D-glucosamine 6-phosphate [cytosol]
   Genes: (1590_._368_._peg_._2466 or 1590_._368_._peg_._999) and (1590_._368_._peg_._2466 or 1590_._368_._peg_._999) and 1590_._368_._peg_._2834

16. arbutin transport via PEP:Pyr PTS (rxn05501_c)
   Phosphoenolpyruvate [cytosol] + Ursin [extracellular] ⇌ Pyruvate [cytosol] + Arbutin-6P [cytosol]
   Genes: (1590_._368_._peg_._1655 or 1590_._368_._peg_._1659 or 1590_._368_._peg_._1745 or 1590_._368_._peg_._190) and (1590_._368_._peg_._1655 or 1590_._368_._peg_._1659 or 1590_._368_._peg_._190) and (1590_._368_._peg_._1655 or 1590_._368_._peg_._1659 or 1590_._368_._peg_._190) and 1590_._368_._peg_._2834

17. D-sorbitol transport via PEP:Pyr PTS (rxn10184_c)
   Phosphoenolpyruvate [cytosol] + Sorbitol [extracellular] ⇌ Pyruvate [cytosol] + Sorbitol 6-phosphate [cytosol]
   Genes: 1590_._368_._peg_._2834 and 1590_._368_._peg_._773 and 1590_._368_._peg_._775

18. D-mannose transport via PEP:Pyr PTS (rxn05610_c)
   Phosphoenolpyruvate [cytosol] + D-Mannose [extracellular] ⇌ Pyruvate [cytosol] + D-mannose-6-phosphate [cytosol]
   Genes: 1590_._368_._peg_._1375 or ((1590_._368_._peg_._1371 or 1590_._368_._peg_._1372 or 1590_._368_._peg_._1377) and (1590_._368_._peg_._1371 or 1590_._368_._peg_._1372 or 1590_._368_._peg_._1377) and 1590_._368_._peg_._1376 and 1590_._368_._peg_._2834)

19. D-glucose transport via PEP:Pyr PTS (rxn05226_c)
   D-Glucose [extracellular] + Phosphoenolpyruvate [cytosol] ⇌ Pyruvate [cytosol] + D-glucose-6-phosphate [cytosol]
   Genes: 1590_._368_._peg_._2834

20. trehalose transport via PEP:Pyr PTS (rxn02005_c)
   Phosphoenolpyruvate [cytosol] + TRHL [extracellular] ⇌ Pyruvate [cytosol] + Trehalose 6-phosphate [cytosol]
   Genes: (1590_._368_._peg_._1121 or 1590_._368_._peg_._2144 or 1590_._368_._peg_._2145) and (1590_._368_._peg_._1121 or 1590_._368_._peg_._2144 or 1590_._368_._peg_._2145) and 1590_._368_._peg_._2834

21. cellobiose transport via PEP:Pyr PTS (rxn05518_c)
   Phosphoenolpyruvate [cytosol] + CELB [extracellular] ⇌ Pyruvate [cytosol] + cellobiose 6-phoshate [cytosol]
   Genes: ((1590_._368_._peg_._1029 or 1590_._368_._peg_._1746 or 1590_._368_._peg_._1973 or 1590_._368_._peg_._2128 or 1590_._368_._peg_._2162 or 1590_._368_._peg_._2521 or 1590_._368_._peg_._2560 or 1590_._368_._peg_._3169 or 1590_._368_._peg_._3172) and (1590_._368_._peg_._1744 or 1590_._368_._peg_._629)) or (1590_._368_._peg_._1745 or 1590_._368_._peg_._2561 or 1590_._368_._peg_._628)

22. Cadmium-translocating P-type ATPase (rxn05516_c), EC 3.6.3.3, 3.6.3.46, 3.A.3.-.-
   H2O [cytosol] + ATP [cytosol] + Cd2+ [cytosol] → ADP [cytosol] + Phosphate [cytosol] + H+ [cytosol] + Cd2+ [extracellular]
   Genes: 1590_._368_._peg_._1257 or 1590_._368_._peg_._1919 or 1590_._368_._peg_._2998

23. ATP phosphohydrolase (glycerol-3-phosphate-importing) (rxn05158_c), EC 3.6.3.20, 7.6.2.j
   H2O [cytosol] + ATP [cytosol] + Glycerol-3-phosphate [extracellular] → ADP [cytosol] + Phosphate [cytosol] + H+ [cytosol] + Glycerol-3-phosphate [cytosol]
   Genes: 1590_._368_._peg_._1692 or 1590_._368_._peg_._1691

24. H2Ot5 (rxn05319_c)
   H2O [cytosol] → H2O [extracellular]

25. Na+/glutamate symport (rxn05298_c)
   L-Glutamate [extracellular] + Na+ [extracellular] ⇌ L-Glutamate [cytosol] + Na+ [cytosol]
   Genes: 1590_._368_._peg_._3322

26. L-arabinose transport via proton symport (rxn05500_c)
   H+ [extracellular] + L-Arabinose [extracellular] ⇌ H+ [cytosol] + L-Arabinose [cytosol]
   Genes: 1590_._368_._peg_._1627

27. oligopeptide-transporting ATPase (rxn05539_c), EC 3.6.3.23, 3.A.1.5.-
   H2O [cytosol] + ATP [cytosol] + Cys-Gly [extracellular] → ADP [cytosol] + Phosphate [cytosol] + H+ [cytosol] + Cys-Gly [cytosol]
   Genes: 1590_._368_._peg_._2828 or 1590_._368_._peg_._2826 or 1590_._368_._peg_._2827 or (1590_._368_._peg_._100 or 1590_._368_._peg_._1291 or 1590_._368_._peg_._1292 or 1590_._368_._peg_._2824 or 1590_._368_._peg_._3096 or 1590_._368_._peg_._802 or 1590_._368_._peg_._822 or 1590_._368_._peg_._882)

28. D-gluconate transport via proton symport, reversible (rxn05571_c)
   H+ [extracellular] + GLCN [extracellular] ⇌ H+ [cytosol] + GLCN [cytosol]
   Genes: 1590_._368_._peg_._1188

29. Ammonia transport via diffusion (rxn05466_c)
   NH3 [extracellular] ⇌ NH3 [cytosol]
   Genes: 1590_._368_._peg_._3243

30. nickel transport via ABC system (rxn05174_c), EC 3.6.3.24, 7.2.2.i
   H2O [cytosol] + ATP [cytosol] + Ni2+ [extracellular] → ADP [cytosol] + Phosphate [cytosol] + H+ [cytosol] + Ni2+ [cytosol]
   Genes: 1590_._368_._peg_._2988

31. iron (II) transport via ABC system (rxn05555_c)
   H2O [cytosol] + ATP [cytosol] + Fe2+ [extracellular] → ADP [cytosol] + Phosphate [cytosol] + H+ [cytosol] + Fe2+ [cytosol]
   Genes: 1590_._368_._peg_._1805

32. oligopeptide-transporting ATPase (rxn05535_c), EC 3.6.3.23, 3.A.1.5.-
   H2O [cytosol] + ATP [cytosol] + Gly-Met [extracellular] → ADP [cytosol] + Phosphate [cytosol] + H+ [cytosol] + Gly-Met [cytosol]
   Genes: 1590_._368_._peg_._2828 or 1590_._368_._peg_._2826 or 1590_._368_._peg_._2827 or (1590_._368_._peg_._100 or 1590_._368_._peg_._1291 or 1590_._368_._peg_._1292 or 1590_._368_._peg_._2824 or 1590_._368_._peg_._3096 or 1590_._368_._peg_._802 or 1590_._368_._peg_._822 or 1590_._368_._peg_._882)

33. phosphate-transporting ATPase (rxn05145_c), EC 3.6.3.27, 3.A.1.7.-, 7.3.2.1
   H2O [cytosol] + ATP [cytosol] + Phosphate [extracellular] ⇌ ADP [cytosol] + 2 Phosphate [cytosol] + H+ [cytosol]
   Genes: (1590_._368_._peg_._50 or 1590_._368_._peg_._60) and (1590_._368_._peg_._63 or 1590_._368_._peg_._64) and 1590_._368_._peg_._61 and 1590_._368_._peg_._62

34. nonpolar-amino-acid-transporting ATPase (rxn05219_c), EC 3.6.3.22
   H2O [cytosol] + ATP [cytosol] + L-Methionine [extracellular] → ADP [cytosol] + Phosphate [cytosol] + L-Methionine [cytosol] + H+ [cytosol]
   Genes: (1590_._368_._peg_._2307 or 1590_._368_._peg_._2902 or 1590_._368_._peg_._449) and (1590_._368_._peg_._2308 or 1590_._368_._peg_._2901 or 1590_._368_._peg_._450)

35. cytochrome oxidase bo3 (ubiquinol-8: 2.5 protons) (rxn10113_c)
   0.5 O2 [cytosol] + 2.5 H+ [cytosol] + Ubiquinol-8 [cytosol] → H2O [cytosol] + 2.5 H+ [extracellular] + Ubiquinone-8 [cytosol]
   Genes: 1590_._368_._peg_._1950 and 1590_._368_._peg_._1951

36. Choline ABC transport (rxn05184_c)
   H2O [cytosol] + ATP [cytosol] + Choline sulfate [extracellular] → ADP [cytosol] + Phosphate [cytosol] + H+ [cytosol] + Choline sulfate [cytosol]
   Genes: 1590_._368_._peg_._325

37. zinc transport via ABC system (rxn05150_c), EC 3.A.1.15.-, 7.2.2.s
   H2O [cytosol] + ATP [cytosol] + Zn2+ [extracellular] → ADP [cytosol] + Phosphate [cytosol] + Zn2+ [cytosol] + H+ [cytosol]
   Genes: 1590_._368_._peg_._3147

38. choline transport via ABC system (rxn05159_c)
   H2O [cytosol] + ATP [cytosol] + Choline [extracellular] → ADP [cytosol] + Phosphate [cytosol] + H+ [cytosol] + Choline [cytosol]
   Genes: 1590_._368_._peg_._325

39. oligopeptide-transporting ATPase (rxn05533_c), EC 3.6.3.23, 3.A.1.5.-
   H2O [cytosol] + ATP [cytosol] + ala-L-asp-L [extracellular] → ADP [cytosol] + Phosphate [cytosol] + H+ [cytosol] + ala-L-asp-L [cytosol]
   Genes: 1590_._368_._peg_._2828 or 1590_._368_._peg_._2826 or 1590_._368_._peg_._2827 or (1590_._368_._peg_._100 or 1590_._368_._peg_._1291 or 1590_._368_._peg_._1292 or 1590_._368_._peg_._2824 or 1590_._368_._peg_._3096 or 1590_._368_._peg_._802 or 1590_._368_._peg_._822 or 1590_._368_._peg_._882)

40. Gly-Phe ABC transporters (rxn12850_c), EC 3.A.1.5.-
   H2O [cytosol] + ATP [cytosol] + Gly-Phe [extracellular] → ADP [cytosol] + Phosphate [cytosol] + H+ [cytosol] + Gly-Phe [cytosol]
   Genes: 1590_._368_._peg_._2828 or 1590_._368_._peg_._2826 or 1590_._368_._peg_._2827 or (1590_._368_._peg_._100 or 1590_._368_._peg_._1291 or 1590_._368_._peg_._1292 or 1590_._368_._peg_._2824 or 1590_._368_._peg_._3096 or 1590_._368_._peg_._802 or 1590_._368_._peg_._822 or 1590_._368_._peg_._882)

41. D-serine transport via proton symport (rxn05649_c), EC 2.A.3.1.-
   H+ [extracellular] + D-Serine [extracellular] ⇌ H+ [cytosol] + D-Serine [cytosol]
   Genes: 1590_._368_._peg_._1939 or 1590_._368_._peg_._2445 or 1590_._368_._peg_._507

42. SERt2 (rxn05307_c), EC 2.A.42.-.-
   L-Serine [extracellular] + H+ [extracellular] ⇌ L-Serine [cytosol] + H+ [cytosol]
   Genes: (1590_._368_._peg_._1939 or 1590_._368_._peg_._2445 or 1590_._368_._peg_._507) or 1590_._368_._peg_._3127

43. D-xylose transport in via proton symport (rxn05671_c)
   H+ [extracellular] + Xylose [extracellular] ⇌ H+ [cytosol] + Xylose [cytosol]
   Genes: 1590_._368_._peg_._1627 or (1590_._368_._peg_._272 or 1590_._368_._peg_._3259)

44. ferrichrome transport via ABC system (rxn05188_c)
   H2O [cytosol] + ATP [cytosol] + Ferrichrome [extracellular] → ADP [cytosol] + Phosphate [cytosol] + H+ [cytosol] + Ferrichrome [cytosol]
   Genes: 1590_._368_._peg_._1213

45. D-methionine transport via ABC system (rxn05183_c), EC 7.4.2.j
   H2O [cytosol] + ATP [cytosol] + D-Methionine [extracellular] → ADP [cytosol] + Phosphate [cytosol] + H+ [cytosol] + D-Methionine [cytosol]
   Genes: (1590_._368_._peg_._2307 or 1590_._368_._peg_._2902 or 1590_._368_._peg_._449) and (1590_._368_._peg_._2308 or 1590_._368_._peg_._2901 or 1590_._368_._peg_._450)

46. Butyro-betaine ABC transport (rxn05193_c)
   H2O [cytosol] + ATP [cytosol] + Butyro-betaine [extracellular] → ADP [cytosol] + Phosphate [cytosol] + H+ [cytosol] + Butyro-betaine [cytosol]
   Genes: 1590_._368_._peg_._3226 and 1590_._368_._peg_._3227 and 1590_._368_._peg_._3227

47. Gly-Cys ABC transporters (rxn12848_c), EC 3.A.1.5.-
   H2O [cytosol] + ATP [cytosol] + Gly-Cys [extracellular] → ADP [cytosol] + Phosphate [cytosol] + H+ [cytosol] + Gly-Cys [cytosol]
   Genes: 1590_._368_._peg_._2828 or 1590_._368_._peg_._2826 or 1590_._368_._peg_._2827 or (1590_._368_._peg_._100 or 1590_._368_._peg_._1291 or 1590_._368_._peg_._1292 or 1590_._368_._peg_._2824 or 1590_._368_._peg_._3096 or 1590_._368_._peg_._802 or 1590_._368_._peg_._822 or 1590_._368_._peg_._882)

48. Xanthine ion-coupled transport (rxn05202_c), EC 2.A.40.-.-
   H+ [extracellular] + XAN [extracellular] ⇌ H+ [cytosol] + XAN [cytosol]
   Genes: 1590_._368_._peg_._692

49. oligopeptide-transporting ATPase (rxn05547_c), EC 3.6.3.23, 3.A.1.5.-
   H2O [cytosol] + ATP [cytosol] + Gly-Gln [extracellular] → ADP [cytosol] + Phosphate [cytosol] + H+ [cytosol] + Gly-Gln [cytosol]
   Genes: 1590_._368_._peg_._2828 or 1590_._368_._peg_._2826 or 1590_._368_._peg_._2827 or (1590_._368_._peg_._100 or 1590_._368_._peg_._1291 or 1590_._368_._peg_._1292 or 1590_._368_._peg_._2824 or 1590_._368_._peg_._3096 or 1590_._368_._peg_._802 or 1590_._368_._peg_._822 or 1590_._368_._peg_._882)

50. allantoin transport in via proton symport (rxn05682_c)
   H+ [extracellular] + Allantoin [extracellular] ⇌ H+ [cytosol] + Allantoin [cytosol]
   Genes: 1590_._368_._peg_._1910

51. riboflavin transport in via proton symport (rxn05645_c)
   H+ [extracellular] + Riboflavin [extracellular] ⇌ H+ [cytosol] + Riboflavin [cytosol]
   Genes: 1590_._368_._peg_._3038

52. D-alanine transport via proton symport (rxn05494_c), EC 2.A.3.1.-
   H+ [extracellular] + D-Alanine [extracellular] ⇌ H+ [cytosol] + D-Alanine [cytosol]
   Genes: (1590_._368_._peg_._1939 or 1590_._368_._peg_._2445 or 1590_._368_._peg_._507) or (1590_._368_._peg_._1939 or 1590_._368_._peg_._2445 or 1590_._368_._peg_._507)

53. D-galactose transport in via proton symport (rxn05566_c)
   H+ [extracellular] + Galactose [extracellular] ⇌ H+ [cytosol] + Galactose [cytosol]
   Genes: 1590_._368_._peg_._1627

54. cytosine transport in via proton symport (rxn05527_c)
   H+ [extracellular] + Cytosine [extracellular] ⇌ H+ [cytosol] + Cytosine [cytosol]
   Genes: 1590_._368_._peg_._1910

55. Na+/malate symporter (rxn05207_c)
   L-Malate [extracellular] + Na+ [extracellular] ⇌ L-Malate [cytosol] + Na+ [cytosol]
   Genes: 1590_._368_._peg_._602 or 1590_._368_._peg_._851

56. a-ketoglutarate/malate translocator, extracellular (rxn09699_c)
   2-Oxoglutarate [cytosol] + L-Malate [extracellular] ⇌ 2-Oxoglutarate [extracellular] + L-Malate [cytosol]
   Genes: 1590_._368_._peg_._591

57. Transport of a-ketoglutarate, extracellular (rxn05493_c), EC 2.A.1.6.-
   2-Oxoglutarate [extracellular] + H+ [extracellular] ⇌ 2-Oxoglutarate [cytosol] + H+ [cytosol]
   Genes: 1590_._368_._peg_._602 or 1590_._368_._peg_._851

58. Maltose permease MAL31 (rxn05605_c), EC 2.A.56.-.-
   H+ [extracellular] + L-Malate [extracellular] ⇌ H+ [cytosol] + L-Malate [cytosol]
   Genes: 1590_._368_._peg_._602 or 1590_._368_._peg_._851

59. Thiamine transporter (rxn09657_c)
   H+ [extracellular] + Thiamin [extracellular] ⇌ H+ [cytosol] + Thiamin [cytosol]
   Genes: 1590_._368_._peg_._1910

60. L-lactate reversible transport via proton symport (rxn05602_c)
   H+ [extracellular] + L-Lactate [extracellular] ⇌ H+ [cytosol] + L-Lactate [cytosol]
   Genes: 1590_._368_._peg_._2670

61. L-lysine reversible transport via proton symport (rxn09674_c)
   L-Lysine [extracellular] + H+ [extracellular] ⇌ L-Lysine [cytosol] + H+ [cytosol]
   Genes: 1590_._368_._peg_._529

62. Glycine betaine transport via ABC system (rxn05181_c), EC 3.A.1.12.-
   H2O [cytosol] + ATP [cytosol] + BET [extracellular] → ADP [cytosol] + Phosphate [cytosol] + H+ [cytosol] + BET [cytosol]
   Genes: (1590_._368_._peg_._3226 and 1590_._368_._peg_._3227 and 1590_._368_._peg_._3227) or 1590_._368_._peg_._3226

63. Gly-Try ABC transporters (rxn12851_c), EC 3.A.1.5.-
   H2O [cytosol] + ATP [cytosol] + Gly-Tyr [extracellular] → ADP [cytosol] + Phosphate [cytosol] + H+ [cytosol] + Gly-Tyr [cytosol]
   Genes: 1590_._368_._peg_._2828 or 1590_._368_._peg_._2826 or 1590_._368_._peg_._2827 or (1590_._368_._peg_._100 or 1590_._368_._peg_._1291 or 1590_._368_._peg_._1292 or 1590_._368_._peg_._2824 or 1590_._368_._peg_._3096 or 1590_._368_._peg_._802 or 1590_._368_._peg_._822 or 1590_._368_._peg_._882)

64. ATP phosphohydrolase (ferric-ion-transporting) (rxn05195_c), EC 3.6.3.30, 7.2.2.e
   H2O [cytosol] + ATP [cytosol] + fe3 [extracellular] → ADP [cytosol] + Phosphate [cytosol] + H+ [cytosol] + fe3 [cytosol]

65. Proton sodium antiport (rxn05209_c)
   H+ [cytosol] + Na+ [extracellular] ⇌ H+ [extracellular] + Na+ [cytosol]
   Genes: (1590_._368_._peg_._1620 or 1590_._368_._peg_._3202 or 1590_._368_._peg_._3315) or (1590_._368_._peg_._128 or 1590_._368_._peg_._206 or 1590_._368_._peg_._2218 or 1590_._368_._peg_._720) or (1590_._368_._peg_._128 or 1590_._368_._peg_._206 or 1590_._368_._peg_._2218 or 1590_._368_._peg_._720)

66. manganese transport in via proton symport (rxn05618_c), EC 2.A.55.-.-
   Mn2+ [extracellular] + H+ [extracellular] → Mn2+ [cytosol] + H+ [cytosol]
   Genes: 1590_._368_._peg_._1020 or 1590_._368_._peg_._1667 or 1590_._368_._peg_._2138 or 1590_._368_._peg_._2242

67. cobalt transport in/out via permease (no H+) (rxn10474_c)
   Co2+ [cytosol] ⇌ Co2+ [extracellular]
   Genes: 1590_._368_._peg_._2755

68. arsenobetaine transport in via ABC system (rxn05504_c)
   H2O [cytosol] + ATP [cytosol] + ARSENOBETAINE [extracellular] → ADP [cytosol] + Phosphate [cytosol] + H+ [cytosol] + ARSENOBETAINE [cytosol]
   Genes: 1590_._368_._peg_._3226 and 1590_._368_._peg_._3227 and 1590_._368_._peg_._3227

69. L-methionine S-oxide transport via ABC system (rxn05613_c)
   H2O [cytosol] + ATP [cytosol] + L-Methionine S-oxide [extracellular] → ADP [cytosol] + Phosphate [cytosol] + H+ [cytosol] + L-Methionine S-oxide [cytosol]
   Genes: (1590_._368_._peg_._2307 or 1590_._368_._peg_._2902 or 1590_._368_._peg_._449) and (1590_._368_._peg_._2308 or 1590_._368_._peg_._2901 or 1590_._368_._peg_._450)

70. Mercury (Hg+2) ABC transporter (rxn10343_c)
   H2O [cytosol] + ATP [cytosol] + Hg2+ [cytosol] → ADP [cytosol] + Phosphate [cytosol] + H+ [cytosol] + Hg2+ [extracellular]
   Genes: 1590_._368_._peg_._1257 or 1590_._368_._peg_._1919 or 1590_._368_._peg_._2998

71. oligopeptide-transporting ATPase (rxn05544_c), EC 3.6.3.23, 3.A.1.5.-
   H2O [cytosol] + ATP [cytosol] + Ala-Leu [extracellular] → ADP [cytosol] + Phosphate [cytosol] + H+ [cytosol] + Ala-Leu [cytosol]
   Genes: 1590_._368_._peg_._2828 or 1590_._368_._peg_._2826 or 1590_._368_._peg_._2827 or (1590_._368_._peg_._100 or 1590_._368_._peg_._1291 or 1590_._368_._peg_._1292 or 1590_._368_._peg_._2824 or 1590_._368_._peg_._3096 or 1590_._368_._peg_._802 or 1590_._368_._peg_._822 or 1590_._368_._peg_._882)

72. oligopeptide-transporting ATPase (rxn05537_c), EC 3.6.3.23
   H2O [cytosol] + ATP [cytosol] + gly-asp-L [extracellular] → ADP [cytosol] + Phosphate [cytosol] + H+ [cytosol] + gly-asp-L [cytosol]
   Genes: 1590_._368_._peg_._2828 or 1590_._368_._peg_._2826 or 1590_._368_._peg_._2827 or (1590_._368_._peg_._100 or 1590_._368_._peg_._1291 or 1590_._368_._peg_._1292 or 1590_._368_._peg_._2824 or 1590_._368_._peg_._3096 or 1590_._368_._peg_._802 or 1590_._368_._peg_._822 or 1590_._368_._peg_._882)

73. cytochrome oxidase bd (menaquinol-8: 2 protons) (rxn10806_c)
   0.5 O2 [cytosol] + 2 H+ [cytosol] + Menaquinol 8 [cytosol] → H2O [cytosol] + 2 H+ [extracellular] + Menaquinone 8 [cytosol]
   Genes: 1590_._368_._peg_._1950 or 1590_._368_._peg_._1951

74. monosaccharide-transporting ATPase (rxn05160_c), EC 3.6.3.17
   H2O [cytosol] + ATP [cytosol] + D-Ribose [extracellular] → ADP [cytosol] + Phosphate [cytosol] + H+ [cytosol] + D-Ribose [cytosol]
   Genes: 1590_._368_._peg_._779

75. Hypoxanthine ion-coupled transport (rxn05201_c)
   H+ [extracellular] + HYXN [extracellular] ⇌ H+ [cytosol] + HYXN [cytosol]
   Genes: 1590_._368_._peg_._159 or 1590_._368_._peg_._690

76. Crotono-betaine ABC transport (rxn05192_c)
   H2O [cytosol] + ATP [cytosol] + crotonobetaine [extracellular] → ADP [cytosol] + Phosphate [cytosol] + H+ [cytosol] + crotonobetaine [cytosol]
   Genes: 1590_._368_._peg_._3226 and 1590_._368_._peg_._3227 and 1590_._368_._peg_._3227

77. Dipeptide transport via ABC system (gly-pro-L) (rxn05538_c), EC 3.A.1.5.-
   H2O [cytosol] + ATP [cytosol] + gly-pro-L [extracellular] → ADP [cytosol] + Phosphate [cytosol] + H+ [cytosol] + gly-pro-L [cytosol]
   Genes: 1590_._368_._peg_._2828 or 1590_._368_._peg_._2826 or 1590_._368_._peg_._2827 or (1590_._368_._peg_._100 or 1590_._368_._peg_._1291 or 1590_._368_._peg_._1292 or 1590_._368_._peg_._2824 or 1590_._368_._peg_._3096 or 1590_._368_._peg_._802 or 1590_._368_._peg_._822 or 1590_._368_._peg_._882)

78. Gly-Leu ABC transporters (rxn12849_c), EC 3.A.1.5.-
   H2O [cytosol] + ATP [cytosol] + Gly-Leu [extracellular] → ADP [cytosol] + Phosphate [cytosol] + H+ [cytosol] + Gly-Leu [cytosol]
   Genes: 1590_._368_._peg_._2828 or 1590_._368_._peg_._2826 or 1590_._368_._peg_._2827 or (1590_._368_._peg_._100 or 1590_._368_._peg_._1291 or 1590_._368_._peg_._1292 or 1590_._368_._peg_._2824 or 1590_._368_._peg_._3096 or 1590_._368_._peg_._802 or 1590_._368_._peg_._822 or 1590_._368_._peg_._882)

79. Biotin ABC transporter (rxn05223_c)
   H2O [cytosol] + ATP [cytosol] + BIOT [extracellular] → ADP [cytosol] + Phosphate [cytosol] + H+ [cytosol] + BIOT [cytosol]
   Genes: 1590_._368_._peg_._3254 or 1590_._368_._peg_._3268

80. ABC-type manganese permease complex (rxn05149_c), EC 3.6.3.35, 3.A.1.15.-, 7.2.2.c
   H2O [cytosol] + ATP [cytosol] + Mn2+ [extracellular] → ADP [cytosol] + Phosphate [cytosol] + Mn2+ [cytosol] + H+ [cytosol]
   Genes: 1590_._368_._peg_._597 and 1590_._368_._peg_._598 and 1590_._368_._peg_._599

81. O2 transport via diffusion (rxn05468_c)
   O2 [extracellular] ⇌ O2 [cytosol]

82. Dipeptide transport via ABC system (gly-glu) (rxn05534_c)
   H2O [cytosol] + ATP [cytosol] + gly-glu-L [extracellular] → ADP [cytosol] + Phosphate [cytosol] + H+ [cytosol] + gly-glu-L [cytosol]
   Genes: 1590_._368_._peg_._2828 or 1590_._368_._peg_._2826 or 1590_._368_._peg_._2827 or (1590_._368_._peg_._100 or 1590_._368_._peg_._1291 or 1590_._368_._peg_._1292 or 1590_._368_._peg_._2824 or 1590_._368_._peg_._3096 or 1590_._368_._peg_._802 or 1590_._368_._peg_._822 or 1590_._368_._peg_._882)

83. oligopeptide-transporting ATPase (rxn05540_c), EC 3.6.3.23, 3.A.1.5.-
   H2O [cytosol] + ATP [cytosol] + Ala-Gln [extracellular] → ADP [cytosol] + Phosphate [cytosol] + H+ [cytosol] + Ala-Gln [cytosol]
   Genes: 1590_._368_._peg_._2828 or 1590_._368_._peg_._2826 or 1590_._368_._peg_._2827 or (1590_._368_._peg_._100 or 1590_._368_._peg_._1291 or 1590_._368_._peg_._1292 or 1590_._368_._peg_._2824 or 1590_._368_._peg_._3096 or 1590_._368_._peg_._802 or 1590_._368_._peg_._822 or 1590_._368_._peg_._882)

84. Uracil permease (rxn05197_c), EC 2.A.40.-.-
   H+ [extracellular] + Uracil [extracellular] ⇌ H+ [cytosol] + Uracil [cytosol]
   Genes: 1590_._368_._peg_._1910 or 1590_._368_._peg_._2290

85. ATP phosphohydrolase (polar-amino-acid-importing) (rxn05155_c), EC 3.6.3.21, 7.4.2.1
   H2O [cytosol] + ATP [cytosol] + L-Glutamine [extracellular] → ADP [cytosol] + Phosphate [cytosol] + L-Glutamine [cytosol] + H+ [cytosol]
   Genes: 1590_._368_._peg_._184

86. Dipeptide transport via ABC system (met-ala) (rxn05536_c), EC 3.A.1.5.-
   H2O [cytosol] + ATP [cytosol] + met-L-ala-L [extracellular] → ADP [cytosol] + Phosphate [cytosol] + H+ [cytosol] + met-L-ala-L [cytosol]
   Genes: 1590_._368_._peg_._2828 or 1590_._368_._peg_._2826 or 1590_._368_._peg_._2827 or (1590_._368_._peg_._100 or 1590_._368_._peg_._1291 or 1590_._368_._peg_._1292 or 1590_._368_._peg_._2824 or 1590_._368_._peg_._3096 or 1590_._368_._peg_._802 or 1590_._368_._peg_._822 or 1590_._368_._peg_._882)

87. Dipeptide transport via ABC system (gly-asn) (rxn05546_c), EC 3.A.1.5.-
   H2O [cytosol] + ATP [cytosol] + gly-asn-L [extracellular] → ADP [cytosol] + Phosphate [cytosol] + H+ [cytosol] + gly-asn-L [cytosol]
   Genes: 1590_._368_._peg_._2828 or 1590_._368_._peg_._2826 or 1590_._368_._peg_._2827 or (1590_._368_._peg_._100 or 1590_._368_._peg_._1291 or 1590_._368_._peg_._1292 or 1590_._368_._peg_._2824 or 1590_._368_._peg_._3096 or 1590_._368_._peg_._802 or 1590_._368_._peg_._822 or 1590_._368_._peg_._882)

88. Potassium uptake (rxn05206_c), EC 1.A.1.-.-
   K+ [extracellular] ⇌ K+ [cytosol]
   Genes: 1590_._368_._peg_._2427

89. oligopeptide-transporting ATPase (rxn05543_c), EC 3.6.3.23, 3.A.1.5.-
   H2O [cytosol] + ATP [cytosol] + Ala-His [extracellular] → ADP [cytosol] + Phosphate [cytosol] + H+ [cytosol] + Ala-His [cytosol]
   Genes: 1590_._368_._peg_._2828 or 1590_._368_._peg_._2826 or 1590_._368_._peg_._2827 or (1590_._368_._peg_._100 or 1590_._368_._peg_._1291 or 1590_._368_._peg_._1292 or 1590_._368_._peg_._2824 or 1590_._368_._peg_._3096 or 1590_._368_._peg_._802 or 1590_._368_._peg_._822 or 1590_._368_._peg_._882)

90. thiamine transport via ABC system (rxn05177_c), EC 7.6.2.p
   H2O [cytosol] + ATP [cytosol] + Thiamin [extracellular] → ADP [cytosol] + Phosphate [cytosol] + H+ [cytosol] + Thiamin [cytosol]
   Genes: 1590_._368_._peg_._1307 and 1590_._368_._peg_._1308

91. CO2 transporter via diffusion (rxn05467_c)
   CO2 [extracellular] ⇌ CO2 [cytosol]

92. nonpolar-amino-acid-transporting ATPase (rxn05179_c), EC 3.6.3.22
   H2O [cytosol] + ATP [cytosol] + L-Isoleucine [extracellular] → ADP [cytosol] + Phosphate [cytosol] + H+ [cytosol] + L-Isoleucine [cytosol]

93. sulfate transport in via proton symport (rxn05651_c), EC 2.A.53.-.-
   Sulfate [extracellular] + H+ [extracellular] → Sulfate [cytosol] + H+ [cytosol]

94. chlorideion transport out via diffusion (rxn10473_c)
   Cl- [extracellular] → Cl- [cytosol]

95. Octadecanoate transport via proton symport (rxn10161_c)
   H+ [extracellular] + ocdca [extracellular] → H+ [cytosol] + ocdca [cytosol]

96. NMN permease (rxn10181_c)
   Nicotinamide ribonucleotide [extracellular] → Nicotinamide ribonucleotide [cytosol]

97. nonpolar-amino-acid-transporting ATPase (rxn05168_c), EC 3.6.3.22
   H2O [cytosol] + ATP [cytosol] + L-Valine [extracellular] → ADP [cytosol] + Phosphate [cytosol] + H+ [cytosol] + L-Valine [cytosol]

98. NADH dehydrogenase (demethylmenaquinone-8 & 2.8 protons) (rxn10124_c), EC 1.6.5.3
   NAD [cytosol] + 2.8 H+ [extracellular] + 2-Demethylmenaquinol 8 [cytosol] → NADH [cytosol] + 3.8 H+ [cytosol] + 2-Demethylmenaquinone 8 [cytosol]

99. Menaquinone transport (rxn12664_c)
   Menaquinone 7 [extracellular] → Menaquinone 7 [cytosol]

100. calcium transport in/out via proton antiporter (rxn05514_c), EC 2.A.19.-.-
   Ca2+ [extracellular] + H+ [cytosol] → Ca2+ [cytosol] + H+ [extracellular]

101. Heme transport via ABC system (rxn05148_c)
   H2O [cytosol] + ATP [cytosol] + Heme [extracellular] → ADP [cytosol] + Phosphate [cytosol] + Heme [cytosol] + H+ [cytosol]

102. Pantothenate sodium symporter (rxn10180_c)
   PAN [extracellular] + Na+ [extracellular] → PAN [cytosol] + Na+ [cytosol]

103. ATP-dependent permease AUS1 (rxn12860_c)
   Lanosterol [extracellular] → Lanosterol [cytosol]

104. spermidine transport via ABC system (rxn05175_c), EC 3.6.3.31
   H2O [cytosol] + ATP [cytosol] + Spermidine [extracellular] → ADP [cytosol] + Phosphate [cytosol] + H+ [cytosol] + Spermidine [cytosol]

105. folate transport via proton simport (rxn05255_c)
   H+ [extracellular] + Folate [extracellular] → H+ [cytosol] + Folate [cytosol]

106. Copper transport via ABC system (rxn10481_c)
   H2O [cytosol] + ATP [cytosol] + Cu2+ [extracellular] → ADP [cytosol] + Phosphate [cytosol] + Cu2+ [cytosol] + H+ [cytosol]
   Genes: 1590_._368_._peg_._1257 or 1590_._368_._peg_._1919 or 1590_._368_._peg_._2998

107. Copper-transporting ATPase (rxn05528_c), EC 3.6.3.-, 3.6.3.4, 3.A.3.-.-
   H2O [cytosol] + ATP [cytosol] + Cu2+ [cytosol] → ADP [cytosol] + Phosphate [cytosol] + Cu2+ [extracellular] + H+ [cytosol]
   Genes: 1590_._368_._peg_._1257 or 1590_._368_._peg_._1919 or 1590_._368_._peg_._2998

108. Mg2+-importing ATPase (rxn10571_c), EC 3.6.3.2, 7.2.2.m
   H2O [cytosol] + ATP [cytosol] + Mg [extracellular] → ADP [cytosol] + Phosphate [cytosol] + H+ [cytosol] + Mg [cytosol]

109. magnesium transport in/out via permease (no H+) (rxn05616_c), EC 1.A.35.-.-
   Mg [cytosol] ⇌ Mg [extracellular]
   Genes: 1590_._368_._peg_._2755